One subsystem of AGORA2 Streptococcus agalactiae GB00012, a genome-scale metabolic model of Streptococcus agalactiae GB00012, version 2.01: 7 reactions and 7 genes.

1. Erythronate 4-phosphate (4per) dehydrogenase, EC 1.1.1.290
   4-Phospho-D-erythronate + NAD+ ⇌ H+ + NADH + 2-Oxo-3-hydroxy-4-phosphobutanoate  (cytosol)
   Genes: 1154893.3.1485_4.peg

2. O-Phospho-4-hydroxy-L-threonine:2-oxoglutarate aminotransferase, EC 2.6.1.52
   L-glutamate + 2-Oxo-3-hydroxy-4-phosphobutanoate ⇌ 2-Oxoglutarate + O-Phospho-4-hydroxy-L-threonine  (cytosol)
   Genes: 1154893.3.1483.peg

3. 4-Hydroxy-L-threonine synthase, EC 4.2.3.1
   H2O + O-Phospho-4-hydroxy-L-threonine → 4-Hydroxy-L-threonine + phosphate  (cytosol)
   Genes: SAG0302_RS111340 or WP_001029125.1

4. Pyridoxine biosynthesis glutamine amidotransferase, EC 2.4.2.-
   Glyceraldehyde 3-phosphate + L-glutamine + D-ribulose 5-phosphate(2-) → L-glutamate + 3 H2O + H+ + phosphate + Pyridoxal 5-phosphate  (cytosol)

5. Pyridoxamine Kinase, EC 2.7.1.35
   ATP + Pyridoxamine → ADP + H+ + Pyridoxamine 5-phosphate  (cytosol)
   Genes: WP_001220328.1 or SAG0302_RS111835

6. Pyridoxal Kinase, EC 2.7.1.35
   ATP + Pyridoxal → ADP + H+ + Pyridoxal 5-phosphate  (cytosol)
   Genes: 1154893.3.1210_12.peg

7. Pyridoxine Kinase, EC 2.7.1.35
   ATP + Pyridoxine → ADP + H+ + Pyridoxine 5-phosphate  (cytosol)
   Genes: SAG0302_RS111835 or WP_001220328.1

Subsystem: Vitamin B6 metabolism